De Novo Triacylglycerol Biosynthesis TG(16:1(9Z)/24:0/20:3(5Z,8Z,11Z)) (SMP0021285, PW022160)

Organism: Homo sapiens
Category: Metabolic

Description:
A triglyceride (TG, triacylglycerol, TAG, or triacylglyceride) is an ester derived from glycerol and three fatty acids. Triglycerides are the main constituents of body fat in humans and other animals, as well as vegetable fat. They are also present in the blood to enable the bidirectional transference of adipose fat and blood glucose from the liver, and are a major component of human skin oils. (Wikipedia) De novo biosynthesis of triglycerides is also known as the phosphatidic acid pathway, and it is mainly associated with the liver and adipose tissue. All membrane-localized enzymes are coloured dark green in the image. First, dihydroxyacetone phosphate (or glycerone phosphate) from glycolysis is used by the cytosolic enzyme glycerol-3-phosphate dehydrogenase [NAD(+)] to synthesize sn-glycerol 3-phosphate. Second, the mitochondrial outer membrane enzyme glycerol-3-phosphate acyltransferase esterifies an acyl-group to the sn-1 position of sn-glycerol 3-phosphate to form 1-acyl-sn-glycerol 3-phosphate (lysophosphatidic acid or LPA). The next three steps are localized to the endoplasmic reticulum membrane. The enzyme 1-acyl-sn-glycerol-3-phosphate acyltransferase converts LPA into phosphatidic acid (1,2-diacyl-sn-glycerol 3-phosphate) by esterifying an acyl-group to the sn-2 position of the glycerol backbone. Next, magnesium-dependent phosphatidate phosphatase catalyzes the conversion of phosphatidic acid into diacylglycerol. Last, the enzyme diacylglycerol O-acyltransferase synthesizes triacylglycerol from diacylglycerol and a fatty acyl-CoA.

Reactions:
1. NADH + Dihydroxyacetone phosphate + Hydrogen Ion => NAD + Glycerol 3-phosphate; catalysed by Glycerol-3-phosphate dehydrogenase [NAD(+)], cytoplasmic (GPD1)
2. Palmitoleyl-CoA + Glycerol 3-phosphate => Coenzyme A + LPA(16:1(9Z)/0:0); catalysed by Glycerol-3-phosphate acyltransferase 1, mitochondrial (GPAM)
3. Tetracosanoyl-CoA + LPA(16:1(9Z)/0:0) => Coenzyme A + PA(16:1(9Z)/24:0); catalysed by 1-acyl-sn-glycerol-3-phosphate acyltransferase alpha (AGPAT1)
4. Water + PA(16:1(9Z)/24:0) => DG(16:1(9Z)/24:0/0:0) + Phosphate; catalysed by Phosphatidate phosphatase LPIN1 (LPIN1)
5. DG(16:1(9Z)/24:0/0:0) + Meadoyl-CoA => Coenzyme A + TG(16:1(9Z)/24:0/20:3(5Z,8Z,11Z)); catalysed by Diacylglycerol O-acyltransferase 1 (DGAT1)

Linked pathways:
Glycolysis via Dihydroxyacetone phosphate

Proteins:
Glycerol-3-phosphate acyltransferase 1, mitochondrial (GPAM, Q9HCL2); Glycerol-3-phosphate dehydrogenase [NAD(+)], cytoplasmic (GPD1, P21695); 1-acyl-sn-glycerol-3-phosphate acyltransferase alpha (AGPAT1, Q99943); Diacylglycerol O-acyltransferase 1 (DGAT1, O75907); Phosphatidate phosphatase LPIN1 (LPIN1, Q14693)

Metabolites:
Coenzyme A; DG(16:1(9Z)/24:0/0:0); Dihydroxyacetone phosphate; Glycerol 3-phosphate; Hydrogen Ion; LPA(16:1(9Z)/0:0); Meadoyl-CoA; NAD; NADH; PA(16:1(9Z)/24:0); Palmitoleyl-CoA; Phosphate; TG(16:1(9Z)/24:0/20:3(5Z,8Z,11Z)); Tetracosanoyl-CoA; Water

References:
PMID 18238778, PMID 21873652, PMID 16214399, PMID 8944226, PMID 24549054, PMID 7772607, PMID 14702039, PMID 17974005